426430.24 (emmamglass/PATHGENN): Chlorocyclohexane and chlorobenzene degradation
Organism: Staphylococcus aureus subsp. aureus str. Newman
3 reactions and 6 genes.
The model file names no subsystems; reactions are grouped by the subsystem or pathway that their identifiers have in BiGG, VMH, KEGG or MetaCyc, so a group may be only a fragment of its pathway.
Gene identifiers with a prefix, such as lfu:HR49_09695, appear to be sequence matches in KEGG and can belong to other species.

reaction | equation | compartment | EC | gene rule | PMID
rxn03599_c: Chloroacetic acid halidohydrolase | Chloroacetic acid + H2O <-> Cl- + Glycolate + H+ | cytosol | 3.8.1.2, 3.8.1.3 | lfu:HR49_09695 or pya:PYCH_18700 or mpz:Marpi_2116 | -
rxn17743_c: 26DICHDIOX-RXN | 2,6-Dichlorohydroquinone + H2O + O2 <-> 2-Chloromaleylacetate + 2 H+ + Cl- | cytosol | 1.13.11.- | sjp:SJA_C2-04850 | -
rxn03706_c: rxn03706 | 4-Chlorocatechol + O2 -> 5-Chloro-2-hydroxymuconic semialdehyde + H+ | cytosol | 1.13.11.2 | sac:SACOL1207 or sac:SACOL2533 | -

Genes: lfu:HR49_09695, pya:PYCH_18700, mpz:Marpi_2116, sac:SACOL1207, sac:SACOL2533, sjp:SJA_C2-04850